One subsystem of SRR9205746.asm1 (Gibbons-Lab/2021_microbiome_course_data), a genome-scale metabolic model of an organism or community that the file does not name: 8 reactions and 2 genes.
The model file names no subsystems; reactions are grouped by the subsystem or pathway that their identifiers have in BiGG, VMH, KEGG or MetaCyc, so a group may be only a fragment of its pathway.

1. NADH hydratase
   H2O + Nicotinamide adenine dinucleotide - reduced => (R)-NADHX  (cytosol)
   Genes: k141_110_6 (can also be spontaneous)

2. NADHX epimerase
   Adenosine 5'-(3-{5-[(2S)-5-carbamoyl-2-hydroxy-3,4-dihydropyridin-1-yl]-5-deoxy-?-D-ribofuranosyl} dihydrogen diphosphate) <=> (R)-NADHX  (cytosol)
   Genes: k141_117_24

3. NADH hydratase
   H2O + Nicotinamide adenine dinucleotide - reduced => Adenosine 5'-(3-{5-[(2S)-5-carbamoyl-2-hydroxy-3,4-dihydropyridin-1-yl]-5-deoxy-?-D-ribofuranosyl} dihydrogen diphosphate)  (cytosol)
   Genes: k141_110_6 (can also be spontaneous)

4. NADHX dehydratase
   ADP + Adenosine 5'-(3-{5-[(2S)-5-carbamoyl-2-hydroxy-3,4-dihydropyridin-1-yl]-5-deoxy-?-D-ribofuranosyl} dihydrogen diphosphate) => AMP + H+ + Nicotinamide adenine dinucleotide - reduced + Phosphate  (cytosol)
   Genes: k141_117_24

5. NADPH hydratase
   H2O + Nicotinamide adenine dinucleotide phosphate - reduced => (R)-NADPHX  (cytosol)
   Genes: k141_110_6 (can also be spontaneous)

6. NADPHX epimerase
   (R)-NADPHX <=> (S)-NADPHX  (cytosol)
   Genes: k141_117_24

7. NADPHX dehydratase
   ADP + (S)-NADPHX => AMP + H+ + Nicotinamide adenine dinucleotide phosphate - reduced + Phosphate  (cytosol)
   Genes: k141_117_24

8. NADPH hydratase
   H2O + Nicotinamide adenine dinucleotide phosphate - reduced => (S)-NADPHX  (cytosol)
   Genes: k141_110_6 (can also be spontaneous)

Genes: k141_110_6, k141_117_24

Subsystem: Metabolite Repair